AGORA2 Streptococcus agalactiae GB00922: Cell wall biosynthesis
Organism: Streptococcus agalactiae GB00922
61 reactions and 35 genes.

1. R07384
   CMP + 2 H+ + Plasmenylethanolamine <-> 1-Alkenyl-2-acylglycerol + CDP-ethanolamine(1-)  (cytosol)
   Genes: mraY or SAG0359_RS119190

2. CDP-glycerol polyglycerophosphate glycerophosphotransferase
   N-Acetyl-beta-D-mannosaminyl-1,4-N-acetyl-D- glucosaminyldiphosphoundecaprenol + 45 CDPglycerol <-> 45 CMP + 45 H+ + Prenol-45n teichoic acid  (cytosol)

3. D-alanine-polyphosphoribitol ligase
   45 D-alanine + 45 ATP + Prenol-45n teichoic acid -> 45 AMP + 45 H2O + 45 Diphosphate + Prenol-45n teichoic acid-alanine substituted  (cytosol)
   Genes: SAG0359_RS111530 and SAG0359_RS111520 and (dltC or SAG0359_RS111525) and SAG0359_RS111535

4. Teichoic acid D-alanine substituted export
   Peptidoglycan polymer (n-1 subunits) + Prenol-45n teichoic acid-alanine substituted <-> glycerol teichoic acid (n=45), linked, D-ala substituted + Undecaprenyl phosphate  (cytosol)

5. UDP-N-acetylglucosamine:undecaprenylphosphate N-acetylglucosamine -1-phosphate transferase, EC 2.7.8.33
   UDP-N-acetyl-alpha-D-glucosamine(2-) + Undecaprenyl phosphate -> UMP + Undecaprenyl diphospho N-acetyl-glucosamine  (cytosol)
   Genes: SAG0359_RS120540

6. Minor teichoic acid synthesis (n=30)
   H2O + 30 UDP-N-acetyl-D-galactosamine(2-) + 30 UDPglucose <-> minor teichoic acid (acetylgalactosamine glucose phosphate, n=30) + 30 UDP + 30 UMP  (cytosol)

7. phospho-N-acetylmuramoyl-pentapeptide-transferase (gamma-glutamate), EC 2.7.8.13
   UDP-N-acetylmuramoyl-L-alanyl-gamma-D-glutamyl-L-lysyl-D-alanyl-D-alanine + Undecaprenyl phosphate -> Undecaprenyl-diphospho-N-acetylmuramoyl-L-alanyl-gamma-D-glutamyl-L-lysyl-D-alanyl-D-alanine + UMP  (cytosol)
   Genes: mraY or SAG0359_RS119190

8. UDP-N-acetylglucosamine-N-acetylmuramyl-(pentapeptide)pyrophosphoryl-undecaprenol N-acetylglucosamine transferase, EC 2.4.1.227
   Undecaprenyl-diphospho-N-acetylmuramoyl-L-alanyl-gamma-D-glutamyl-L-lysyl-D-alanyl-D-alanine + UDP-N-acetyl-alpha-D-glucosamine(2-) -> H+ + Undecaprenyl-diphospho-N-acetylmuramoyl-(N-acetylglucosamine)-L-alanyl-gamma-D-glutamyl-L-lysyl-D-alanyl-D-alanine + UDP  (cytosol)
   Genes: QOR44_RS02635 or SAG0359_RS117895

9. glutamine synthetase (uaaGgla), EC 6.3.1.2
   ATP + Ammonium + Undecaprenyl-diphospho-N-acetylmuramoyl-(N-acetylglucosamine)-L-alanyl-gamma-D-glutamyl-L-lysyl-D-alanyl-D-alanine -> ADP + H+ + phosphate + Undecaprenyl-diphospho-N-acetylmuramoyl-(N-acetylglucosamine)-L-alanyl-D-isoglutaminyl-L-lysyl-D-alanyl-D-alanine  (cytosol)
   Genes: SAG0359_RS111400

10. phospho-N-acetylmuramoyl-pentapeptide-transferase (meso-2,6-diaminopimelate), EC 2.7.8.13
   Undecaprenyl phosphate + UDP-N-acetylmuramoyl-L-alanyl-D-glutamyl-meso-2,6-diaminopimeloyl-D-alanyl-D-alanine -> Undecaprenyl-diphospho-N-acetylmuramoyl-L-alanyl-D-glutamyl-meso-2,6-diaminopimeloyl-D-alanyl-D-alanine + UMP  (cytosol)
   Genes: mraY or SAG0359_RS119190

11. UDP-N-acetylglucosamine-N-acetylmuramyl-(pentapeptide)pyrophosphoryl-undecaprenol N-acetylglucosamine transferase, EC 2.4.1.227
   UDP-N-acetyl-alpha-D-glucosamine(2-) + Undecaprenyl-diphospho-N-acetylmuramoyl-L-alanyl-D-glutamyl-meso-2,6-diaminopimeloyl-D-alanyl-D-alanine -> H+ + Undecaprenyl-diphospho-N-acetylmuramoyl-(N-acetylglucosamine)-L-ala-D-glu-meso-2,6-diaminopimeloyl-D-ala-D-ala + UDP  (cytosol)
   Genes: QOR44_RS02635 or SAG0359_RS117895

12. glutamine synthetase (uaagmda), EC 6.3.1.2
   ATP + Ammonium + Undecaprenyl-diphospho-N-acetylmuramoyl-(N-acetylglucosamine)-L-ala-D-glu-meso-2,6-diaminopimeloyl-D-ala-D-ala -> ADP + H+ + phosphate + Undecaprenyl-diphospho-N-acetylmuramoyl-(N-acetylglucosamine)-L-alanyl-D-glutaminyl-meso-2,6-diaminopimeloyl-D-alanyl-D-alanine  (cytosol)
   Genes: SAG0359_RS111400

13. Peptidoglycan subunit synthesis
   Peptidoglycan polymer (n-1 subunits) + H+ + Undecaprenyl-diphospho-N-acetylmuramoyl-(N-acetylglucosamine)-L-ala-D-glu-meso-2,6-diaminopimeloyl-D-ala-D-ala -> Peptidoglycan polymer (n subunits) + CO2 + Undecaprenyl diphosphate  (cytosol)
   Genes: SAG0359_RS119140 or SAG0359_RS119440 or SAG0359_RS112460

14. undecaprenyl-diphosphatase, EC 3.6.1.27
   H2O + Undecaprenyl diphosphate -> H+ + phosphate + Undecaprenyl phosphate  (cytosol)
   Genes: SAG0359_RS120550 or WP_000905327.1

15. Teichoic acid glucose substituted export
   Peptidoglycan polymer (n-1 subunits) + Prenol-45n teichoic acid-glucose substituted <-> glycerol teichoic acid (n=45), linked, glucose substituted + Undecaprenyl phosphate  (cytosol)

16. Teichoic acid unsubstituted export
   Peptidoglycan polymer (n-1 subunits) + Prenol-45n teichoic acid <-> glycerol teichoic acid (n=45), linked, unsubstituted + Undecaprenyl phosphate  (cytosol)

17. Polyglycerol-phosphate alpha-glucosyltransferase
   Prenol-45n teichoic acid + 45 UDPglucose <-> 45 H+ + Prenol-45n teichoic acid-glucose substituted + 45 UDP  (cytosol)

18. Ethanolamine ammonia-lyase, EC 4.3.1.7
   Ethanolamine -> Acetaldehyde + Ammonium  (cytosol)
   Genes: SAG0359_RS118740 or WP_000893937.1

19. glucosamine-1-phosphate N-acetyltransferase, EC 2.3.1.157
   Acetyl-CoA + D-Glucosamine 1-phosphate -> N-Acetyl-D-glucosamine 1-phosphate + CoA + H+  (cytosol)
   Genes: 1154950.3.1609_5_4.peg

20. glutamine synthetase (uaaAgld), EC 6.3.1.2
   ATP + Ammonium + Undecaprenyl-diphospho-N-acetylmuramoyl-(N-acetylglucosamine)-L-alanyl-D-glutamyl-L-lysyl-D-alanyl-D-alanine -> ADP + H+ + phosphate + Undecaprenyl-diphospho-N-acetylmuramoyl-(N-acetylglucosamine)-L-alanyl-D-glutaminyl-L-lysyl-D-alanyl-D-alanine  (cytosol)
   Genes: SAG0359_RS111400

21. Hexadecanoyl(palmitoyl)-glycerol-3-phosphate O-acyltransferase
   Glycerol 3-phosphate + fa6coa,Iso-C16:0 CoA Isohexadecanoyl-CoA <-> 1-hexadecanoyl-sn-glycerol 3-phosphate + CoA  (cytosol)
   Genes: WP_001021319.1 or (SAG0359_RS118870 and SAG0359_RS114970)

22. isoheptadecanoyl-UDP-glucosyltransferase (monoglucosyl)
   1,2-Diisoheptadecanoyl-sn-glycerol + UDPglucose <-> H+ + Monoglucosyl-1,2 diisoheptadecanoylglycerol + UDP  (cytosol)

23. isoheptadecanoyl-UDP-glucosyltransferase (diglucosyl)
   Monoglucosyl-1,2 diisoheptadecanoylglycerol + UDPglucose <-> Diglucosyl-1,2 diisoheptadecanoylglycerol + H+ + UDP  (cytosol)

24. isoheptadecanoyl-lipoteichoic acid synthesis (n=24), linked, unsubstituted, EC 2.7.8.12
   24 CDPglycerol + Diglucosyl-1,2 diisoheptadecanoylglycerol <-> 24 CMP + 24 H+ + Isoheptadecanoyllipoteichoic acid (n=24), linked, unsubstituted  (cytosol)

25. Isoheptadecanoyl-lipoteichoic acid synthesis n=24 linked glucose substituted
   Isoheptadecanoyllipoteichoic acid (n=24), linked, unsubstituted + 24 UDPglucose <-> 24 H+ + Isoheptadecanoyllipoteichoic acid (n=24), linked, glucose substituted + 24 UDP  (cytosol)

26. Isoheptadecanoyl-lipoteichoic acid synthesis n=24 unlinked D-alanine substituted
   24 D-alanine + 24 ATP + Isoheptadecanoyllipoteichoic acid (n=24), linked, unsubstituted -> 24 AMP + 24 H2O + Isoheptadecanoyllipoteichoic acid (n=24), linked, D-alanine substituted + 24 Diphosphate  (cytosol)
   Genes: SAG0359_RS111520

27. isoheptadecanoyl-lipoteichoic acid synthesis (n=24), linked, N-acetylglucosamine substituted, EC 2.7.8.-
   Isoheptadecanoyllipoteichoic acid (n=24), linked, unsubstituted + 24 UDP-N-acetyl-alpha-D-glucosamine(2-) <-> 24 H+ + Isoheptadecanoyllipoteichoic acid (n=24), linked, N-acetyl-D-glucosamine + 24 UDP  (cytosol)
   Genes: SAG0359_RS120540

28. phosphoglucosamine mutase, EC 5.4.2.10
   D-Glucosamine 1-phosphate <-> D-Glucosamine 6-phosphate  (cytosol)
   Genes: 1154950.3.1029_3.peg

29. Stearoyl-glycerol-3-phosphate O-acyltransferase
   Glycerol 3-phosphate + Stearoyl-CoA (n-C18:0CoA) -> 1-octadecanoyl-sn-glycerol 3-phosphate + CoA  (cytosol)
   Genes: WP_001021319.1 or (SAG0359_RS114970 and SAG0359_RS118870)

30. Stearoyl-UDP-glucosyltransferase monoglucosyl
   1,2-Diacyl-sn-glycerol (dioctadecanoyl, n-C18:0) + UDPglucose -> H+ + Monoglucosyl-1,2 distearoylglycerol + UDP  (cytosol)

31. Stearoyl-UDP-glucosyltransferase diglucosyl
   Monoglucosyl-1,2 distearoylglycerol + UDPglucose -> Diglucosyl-1,2 distearoylglycerol + H+ + UDP  (cytosol)

32. stearoyl-lipoteichoic acid synthesis (n=24), linked, unsubstituted, EC 2.7.8.12
   24 CDPglycerol + Diglucosyl-1,2 distearoylglycerol <-> 24 CMP + 24 H+ + Stearoyllipoteichoic acid (n=24), linked, unsubstituted  (cytosol)

33. Stearoyl-lipoteichoic acsd synthesis n=24 linked glucose substituted
   Stearoyllipoteichoic acid (n=24), linked, unsubstituted + 24 UDPglucose <-> 24 H+ + Stearoyllipoteichoic acid (n=24), linked, glucose substituted + 24 UDP  (cytosol)

34. Stearoyl-lipoteichoic acid synthesis n=24 unlinked D-alanine substituted
   24 D-alanine + 24 ATP + Stearoyllipoteichoic acid (n=24), linked, unsubstituted -> 24 AMP + 24 H2O + 24 Diphosphate + Stearoyllipoteichoic acid (n=24), linked, D-alanine substituted  (cytosol)
   Genes: SAG0359_RS111520

35. stearoyl-lipoteichoic acid synthesis (n=24), linked, N-acetylglucosamine substituted, EC 2.7.8.-
   Stearoyllipoteichoic acid (n=24), linked, unsubstituted + 24 UDP-N-acetyl-alpha-D-glucosamine(2-) <-> 24 H+ + Stearoyllipoteichoic acid (n=24), linked, N-acetyl-D-glucosamine + 24 UDP  (cytosol)
   Genes: SAG0359_RS120540

36. Tetradecanoyl-CoA(myristoyl)-glycerol-3-phosphate O-acyltransferase
   Glycerol 3-phosphate + Tetradecanoyl-CoA (n-C14:0CoA) <-> 1-tetradecanoyl-sn-glycerol 3-phosphate + CoA  (cytosol)
   Genes: WP_001021319.1 or (SAG0359_RS114970 and SAG0359_RS118870)

37. DTDP-4-Dehydrorhamnose 3, 5-Epimerase, EC 5.1.3.13
   dTDP-4-dehydro-6-deoxy-alpha-D-glucose(2-) -> dTDP-4-dehydro-6-deoxy-L-mannose(2-)  (cytosol)
   Genes: SAG0359_RS120975 or WP_000139163.1

38. anteisoheptadecanoyl-lipoteichoic acid synthesis (n=24), linked, unsubstituted, EC 2.7.8.12
   24 CDPglycerol + Diglucosyl-1,2 dianteisoheptadecanoylglycerol <-> Anteisoheptadecanoyllipoteichoic acid (n=24), linked, unsubstituted + 24 CMP + 24 H+  (cytosol)

39. Anteisoheptadecanoyl-lipoteichoic acid synthesis n=24 linked glucose substituted
   Anteisoheptadecanoyllipoteichoic acid (n=24), linked, unsubstituted + 24 UDPglucose <-> Anteisoheptadecanoyllipoteichoic acid (n=24), linked, glucose substituted + 24 H+ + 24 UDP  (cytosol)

40. Anteisoheptadecanoyl-lipoteichoic acid synthesis n=24 unlinked D-alanine substituted
   Anteisoheptadecanoyllipoteichoic acid (n=24), linked, unsubstituted + 24 D-alanine + 24 ATP -> Anteisoheptadecanoyllipoteichoic acid (n=24), linked, D-alanine substituted + 24 AMP + 24 H2O + 24 Diphosphate  (cytosol)
   Genes: SAG0359_RS111520

41. anteisoheptadecanoyl-lipoteichoic acid synthesis (n=24), linked, N-acetylglucosamine substituted, EC 2.7.8.-
   Anteisoheptadecanoyllipoteichoic acid (n=24), linked, unsubstituted + 24 UDP-N-acetyl-alpha-D-glucosamine(2-) <-> Anteisoheptadecanoyllipoteichoic acid (n=24), linked, N-acetyl-D-glucosamine + 24 H+ + 24 UDP  (cytosol)
   Genes: SAG0359_RS120540

42. Myristoyl-lipoteichoic acid synthesis n=24 unlinked D-alanine substituted
   24 D-alanine + 24 ATP + Myristoyllipoteichoic acid (n=24), linked, unsubstituted -> 24 AMP + 24 H2O + Myristoyllipoteichoic acid (n=24), linked, D-alanine substituted + 24 Diphosphate  (cytosol)
   Genes: SAG0359_RS111520

43. Palmitoyl-lipoteichoic acid synthesis n=24 unlinked D-alanine substituted
   24 D-alanine + 24 ATP + Palmitoyllipoteichoic acid (n=24), linked, unsubstituted -> 24 AMP + 24 H2O + Palmitoyllipoteichoic acid (n=24), linked, D-alanine substituted + 24 Diphosphate  (cytosol)
   Genes: SAG0359_RS111520

44. Anteisopentadecanoyl-lipoteichoic acid synthesis n=24 unlinked D-alanine substituted
   Anteisopentadecanoyllipoteichoic acid (n=24), linked, unsubstituted + 24 D-alanine + 24 ATP -> Anteisopentadecanoyllipoteichoic acid (n=24), linked, D-alanine substituted + 24 AMP + 24 H2O + 24 Diphosphate  (cytosol)
   Genes: SAG0359_RS111520

45. Isotetradecanoyl-lipoteichoic acid synthesis n=24 unlinked D-alanine substituted
   24 D-alanine + 24 ATP + Isotetradecanoyllipoteichoic acid (n=24), linked, unsubstituted -> 24 AMP + 24 H2O + Isotetradecanoyllipoteichoic acid (n=24), linked, D-alanine substituted + 24 Diphosphate  (cytosol)
   Genes: SAG0359_RS111520

46. Isopentadecanoyl-lipoteichoic acid synthesis n=24 unlinked D-alanine substituted
   24 D-alanine + 24 ATP + Isopentadecanoyllipoteichoic acid (n=24), linked, unsubstituted -> 24 AMP + 24 H2O + Isopentadecanoyllipoteichoic acid (n=24), linked, D-alanine substituted + 24 Diphosphate  (cytosol)
   Genes: SAG0359_RS111520

47. Isohexadecanoyl-lipoteichoic acid synthesis n=24 unlinked D-alanine substituted
   24 D-alanine + 24 ATP + Isohexadecanoyllipoteichoic acid (n=24), linked, unsubstituted -> 24 AMP + 24 H2O + Isohexadecanoyllipoteichoic acid (n=24), linked, D-alanine substituted + 24 Diphosphate  (cytosol)
   Genes: SAG0359_RS111520

48. myristoyl-lipoteichoic acid synthesis (n=24), linked, N-acetylglucosamine substituted, EC 2.7.8.-
   Myristoyllipoteichoic acid (n=24), linked, unsubstituted + 24 UDP-N-acetyl-alpha-D-glucosamine(2-) <-> 24 H+ + Myristoyllipoteichoic acid (n=24), linked, N-acetyl-D-glucosamine + 24 UDP  (cytosol)
   Genes: SAG0359_RS120540

49. palmitoyl-lipoteichoic acid synthesis (n=24), linked, N-acetylglucosamine substituted, EC 2.7.8.-
   Palmitoyllipoteichoic acid (n=24), linked, unsubstituted + 24 UDP-N-acetyl-alpha-D-glucosamine(2-) <-> 24 H+ + Palmitoyllipoteichoic acid (n=24), linked, N-acetyl-D-glucosamine + 24 UDP  (cytosol)
   Genes: SAG0359_RS120540

50. anteisopentadecanoyl-lipoteichoic acid synthesis (n=24), linked, N-acetylglucosamine substituted, EC 2.7.8.-
   Anteisopentadecanoyllipoteichoic acid (n=24), linked, unsubstituted + 24 UDP-N-acetyl-alpha-D-glucosamine(2-) <-> Anteisopentadecanoyllipoteichoic acid (n=24), linked, N-acetyl-D-glucosamine + 24 H+ + 24 UDP  (cytosol)
   Genes: SAG0359_RS120540

51. isotetradecanoyl-lipoteichoic acid synthesis (n=24), linked, N-acetylglucosamine substituted, EC 2.7.8.-
   Isotetradecanoyllipoteichoic acid (n=24), linked, unsubstituted + 24 UDP-N-acetyl-alpha-D-glucosamine(2-) <-> 24 H+ + Isotetradecanoyllipoteichoic acid (n=24), linked, N-acetyl-D-glucosamine + 24 UDP  (cytosol)
   Genes: SAG0359_RS120540

52. isopentadecanoyl-lipoteichoic acid synthesis (n=24), linked, N-acetylglucosamine substituted, EC 2.7.8.-
   Isopentadecanoyllipoteichoic acid (n=24), linked, unsubstituted + 24 UDP-N-acetyl-alpha-D-glucosamine(2-) <-> 24 H+ + Isopentadecanoyllipoteichoic acid (n=24), linked, N-acetyl-D-glucosamine + 24 UDP  (cytosol)
   Genes: SAG0359_RS120540

53. isohexadecanoyl-lipoteichoic acid synthesis (n=24), linked, N-acetylglucosamine substituted, EC 2.7.8.-
   Isohexadecanoyllipoteichoic acid (n=24), linked, unsubstituted + 24 UDP-N-acetyl-alpha-D-glucosamine(2-) <-> 24 H+ + Isohexadecanoyllipoteichoic acid (n=24), linked, N-acetyl-D-glucosamine + 24 UDP  (cytosol)
   Genes: SAG0359_RS120540

54. UDP-N-acetylenolpyruvoylglucosamine reductase, EC 1.1.1.158
   H+ + NADPH + UDP-N-acetyl-3-O-(1-carboxyvinyl)-D-glucosamine -> NADP+ + UDP-N-acetylmuramate  (cytosol)
   Genes: murB or SAG0359_RS115200

55. UDP-N-acetylmuramoyl-L-alanine synthetase, EC 6.3.2.8
   L-alanine + ATP + UDP-N-acetylmuramate -> ADP + H+ + phosphate + UDP-N-acetylmuramoyl-L-alanine  (cytosol)
   Genes: SAG0359_RS113985

56. UDP-N-acetylmuramoyl-L-alanyl-D-glutamate synthetase, EC 6.3.2.9
   ATP + D-Glutamate + UDP-N-acetylmuramoyl-L-alanine -> ADP + H+ + phosphate + UDP-N-acetylmuramoyl-L-alanyl-D-glutamate  (cytosol)
   Genes: WP_000849675.1 or SAG0359_RS117890

57. UDP-N-acetylmuramoyl-L-alanyl-D-glutamate:L-lysine ligase
   ATP + L-lysine + UDP-N-acetylmuramoyl-L-alanyl-D-glutamate <-> ADP + H+ + phosphate + UDP-N-acetylmuramoyl-L-alanyl-alpha-D-glutamyl-L-lysine  (cytosol)
   Genes: SAG0359_RS121415 or WP_000412412.1

58. UDP-N-acetylmuramoyl-L-alanyl-D-glutamyl-meso-2,6-diaminopimelate synthetase, EC 6.3.2.13
   meso-2,6-Diaminoheptanedioate + ATP + UDP-N-acetylmuramoyl-L-alanyl-D-glutamate -> ADP + H+ + phosphate + UDP-N-acetylmuramoyl-L-alanyl-D-gamma-glutamyl-meso-2,6-diaminopimelate  (cytosol)

59. UDP-N-acetylmuramoyl-L-alanyl-D-glutamyl-meso-2,6-diaminopimeloyl-D-alanyl-D-alanine synthetase, EC 6.3.2.15
   D-Alanyl-D-alanine + ATP + UDP-N-acetylmuramoyl-L-alanyl-D-gamma-glutamyl-meso-2,6-diaminopimelate -> ADP + H+ + phosphate + UDP-N-acetylmuramoyl-L-alanyl-D-glutamyl-meso-2,6-diaminopimeloyl-D-alanyl-D-alanine  (cytosol)

60. Undecaprenyl diphosphate synthase, EC 2.5.1.31
   Farnesyl diphosphate + 8 Isopentenyl diphosphate -> 8 Diphosphate + Undecaprenyl diphosphate  (cytosol)
   Genes: SAG0359_RS111895

61. URFGTT, EC 2.1.1.-
   2-Octaprenyl-6-methoxy-1,4-benzoquinone + S-Adenosyl-L-methionine -> 2-Octaprenyl-3-methyl-6-methoxy-1,4-benzoquinone + S-Adenosyl-L-homocysteine + H+  (cytosol)
   Genes: 1154950.3.754_13.peg or 1154950.3.756_13.peg

Genes: SAG0359_RS120540, SAG0359_RS111530, SAG0359_RS111520, dltC, SAG0359_RS111525, SAG0359_RS111535, SAG0359_RS121415, WP_000412412.1, mraY, SAG0359_RS119190, SAG0359_RS118740, WP_000893937.1, 1154950.3.1609_5_4.peg, SAG0359_RS111400, WP_001021319.1, SAG0359_RS118870, SAG0359_RS114970, SAG0359_RS119140, SAG0359_RS119440, SAG0359_RS112460, 1154950.3.1029_3.peg, SAG0359_RS120975, WP_000139163.1, QOR44_RS02635, SAG0359_RS117895, WP_000849675.1, SAG0359_RS117890, SAG0359_RS113985, murB, SAG0359_RS115200, SAG0359_RS120550, WP_000905327.1, SAG0359_RS111895, 1154950.3.754_13.peg, 1154950.3.756_13.peg